Nicotine degradation in Salmonella enterica subsp enterica serovar Newport str CVM N1543
Subsystem of AGORA2 Salmonella enterica subsp enterica serovar Newport str CVM N1543, a genome-scale metabolic model of Salmonella enterica subsp enterica serovar Newport str CVM N1543, version 2.01. It holds 3 reactions and 3 genes.

1. 2,6-dihydroxypseudooxynicotine hydrolase
   2,6-Dihydroxypseudooxynicotine + H2O <-> 2,6-Dihydroxypyridine + 4-Methylaminobutyrate + H+  (cytosol)
   Genes: SEEN543_RS24210

2. 2,3-Dimethylmalate pyruvate-lyase
   2,3-Dimethylmalate <-> Propionate + Pyruvate  (cytosol)
   Genes: WP_000640013.1

3. Methylitaconate delta2-delta3-isomerase
   Methylitaconate <-> 2,3-Dimethylmaleate  (cytosol)
   Genes: WP_000139698.1

Genes: SEEN543_RS24210, WP_000640013.1, WP_000139698.1